# Cardiolipin Biosynthesis CL(a-15:0/17:0/a-17:0/21:0) (SMP0302536)

Organism: Mus musculus
Category: Metabolite Pathway / Metabolic

## Summary
Cardiolipin (CL) is an important component of the inner mitochondrial membrane where it constitutes about 20% of the total lipid composition. It is essential for the optimal function of numerous enzymes that are involved in mitochondrial energy metabolism (Wikipedia). Cardiolipin biosynthesis occurs mainly in the mitochondria, but there also exists an alternative synthesis route for CDP-diacylglycerol that takes place in the endoplasmic reticulum. This second route may supplement this pathway. All membrane-localized enzymes are coloured dark green in the image. First, dihydroxyacetone phosphate (or glycerone phosphate) from glycolysis is used by the cytosolic enzyme glycerol-3-phosphate dehydrogenase [NAD(+)] to synthesize sn-glycerol 3-phosphate. Second, the mitochondrial outer membrane enzyme glycerol-3-phosphate acyltransferase esterifies an acyl-group to the sn-1 position of sn-glycerol 3-phosphate to form 1-acyl-sn-glycerol 3-phosphate (lysophosphatidic acid or LPA). Third, the enzyme 1-acyl-sn-glycerol-3-phosphate acyltransferase converts LPA into phosphatidic acid (PA or 1,2-diacyl-sn-glycerol 3-phosphate) by esterifying an acyl-group to the sn-2 position of the glycerol backbone. PA is then transferred to the inner mitochondrial membrane to continue cardiolipin synthesis. Fourth, magnesium-dependent phosphatidate cytidylyltransferase catalyzes the conversion of PA into CDP-diacylglycerol. Fifth, CDP-diacylglycerol--glycerol-3-phosphate 3-phosphatidyltransferase synthesizes phosphatidylglycerophosphate (PGP). Sixth, phosphatidylglycerophosphatase and protein-tyrosine phosphatase dephosphorylates PGP to form phosphatidylglycerol (PG). Last, cardiolipin synthase catalyzes the synthesis of cardiolipin by transferring a phosphatidyl group from a second CDP-diacylglycerol to PG. It requires a divalent metal cation cofactor.

## References
PMID 3027100, PMID 3755721, PMID 3015943, PMID 1721057, PMID 16682971, PMID 16141072